One subsystem of Lactobacillus fermentum strain NCC2970 (Tjmoutinho/Lactobacillus), a genome-scale metabolic model of Limosilactobacillus fermentum: 10 reactions and 9 genes.
The model file names no subsystems; reactions are grouped by the subsystem or pathway that their identifiers have in BiGG, VMH, KEGG or MetaCyc, so a group may be only a fragment of its pathway.

- Phosphate + N-Ribosylnicotinamide <=> H+ + Nicotinamide + Ribose 1-phosphate in the cytosol. N-Ribosylnicotinamide:orthophosphate ribosyltransferase (EC 2.4.2.1), encoded by 1613__SBML_DOTpSBML_DOT__peg_._31.
- H2O + Nicotinamide => NH3 + Niacin in the cytosol. Nicotinamide amidohydrolase (EC 3.5.1.19, 3.5.1.4), encoded by 1613__SBML_DOTpSBML_DOT__peg_._433.
- Phosphate + Nicotinate D-ribonucleoside <=> H+ + Niacin + Ribose 1-phosphate in the cytosol. Nicotinate D-ribonucleoside:orthophosphate ribosyltransferase (EC 2.4.2.1), encoded by 1613__SBML_DOTpSBML_DOT__peg_._31.
- PPi + Nicotinate ribonucleotide <=> PRPP + Niacin in the cytosol. Nicotinate D-ribonucleotide:diphosphate phosphoribosyltransferase (EC 2.4.2.11), encoded by 1613__SBML_DOTpSBML_DOT__peg_._1179 or 1613__SBML_DOTpSBML_DOT__peg_._434.
- H+ + PRPP + Quinolinate => CO2 + PPi + Nicotinate ribonucleotide in the cytosol. Nicotinate-nucleotide:pyrophosphate phosphoribosyltransferase (carboxylating) (EC 2.4.2.19), encoded by 1613__SBML_DOTpSBML_DOT__peg_._521.
- ATP + Nicotinate ribonucleotide <=> PPi + Deamido-NAD in the cytosol. ATP:nicotinamide-nucleotide adenylyltransferase (EC 2.7.7.1, 2.7.7.18), encoded by 1613__SBML_DOTpSBML_DOT__peg_._336 or 1613__SBML_DOTpSBML_DOT__peg_._336.
- ATP + NH3 + Deamido-NAD => NAD + PPi + AMP + 2 H+ in the cytosol. deamido-NAD+:ammonia ligase (AMP-forming) (EC 6.3.1.5, 6.3.5.1), encoded by 1613__SBML_DOTpSBML_DOT__peg_._1180.
- ATP + N-Ribosylnicotinamide <=> ADP + H+ + Nicotinamide ribonucleotide in the cytosol. ATP:N-ribosylnicotinamide 5'-phosphotransferase (EC 2.7.1.22), encoded by 1613__SBML_DOTpSBML_DOT__peg_._1656.
- ATP + Nicotinamide ribonucleotide <=> NAD + PPi in the cytosol. ATP:nicotinamide-nucleotide adenylyltransferase (EC 2.7.7.1, 2.7.7.18), encoded by 1613__SBML_DOTpSBML_DOT__peg_._336.
- ATP + NAD <=> NADP + ADP + H+ in the cytosol. ATP:NAD+ 2'-phosphotransferase (EC 2.7.1.23), encoded by 1613__SBML_DOTpSBML_DOT__peg_._1489.

Genes: 1613__SBML_DOTpSBML_DOT__peg_._521, 1613__SBML_DOTpSBML_DOT__peg_._433, 1613__SBML_DOTpSBML_DOT__peg_._336, 1613__SBML_DOTpSBML_DOT__peg_._31, 1613__SBML_DOTpSBML_DOT__peg_._1179, 1613__SBML_DOTpSBML_DOT__peg_._434, 1613__SBML_DOTpSBML_DOT__peg_._1656, 1613__SBML_DOTpSBML_DOT__peg_._1489, 1613__SBML_DOTpSBML_DOT__peg_._1180

Subsystem: Nicotinate and nicotinamide metabolism